Alternate Carbon Metabolism in Escherichia coli str. K-12 substr. MG1655
Subsystem of ecoli_cf_base (nlarusstone/cf_fba), a genome-scale metabolic model of Escherichia coli str. K-12 substr. MG1655. It holds 194 reactions and 178 genes.
The model file names no subsystems; reactions are grouped by the subsystem or pathway that their identifiers have in BiGG, VMH, KEGG or MetaCyc, so a group may be only a fragment of its pathway.

1. 3-hydroxycinnamate hydroxylase (3HCINNMH), EC 1.14.13.127
   3-hydroxycinnamic acid + H+ + Nicotinamide adenine dinucleotide - reduced + O2 => 2,3-dihydroxicinnamic acid + H2O + Nicotinamide adenine dinucleotide  (cytoplasm)
   Genes: mhpA

2. 2,3-dihydroxycinnamate 1,2-dioxygenase (DHCINDO), EC 1.13.11.16
   2,3-dihydroxicinnamic acid + O2 => H+ + 2-hydroxy-6-ketononatrienedioate  (cytoplasm)
   Genes: mhpB

3. 2-hydroxy-6-ketononotrienedioate hydrolase (HKNTDH), EC 3.7.1.14
   H2O + 2-hydroxy-6-ketononatrienedioate => Fumarate + H+ + 2-Oxopent-4-enoate  (cytoplasm)
   Genes: mhpC

4. 2-oxopent-4-enoate hydratase (OP4ENH), EC 4.2.1.80
   H2O + 2-Oxopent-4-enoate => 4-Hydroxy-2-oxopentanoate  (cytoplasm)
   Genes: mhpD

5. 4-hydroxy-2-oxopentanoate aldolase (HOPNTAL), EC 4.1.2, 4.1.2.n4, 4.1.3.39
   4-Hydroxy-2-oxopentanoate => Acetaldehyde + Pyruvate  (cytoplasm)
   Genes: mhpE

6. aldehyde dehydrogenase (acetaldehyde, NAD) (ALDD2x), EC 1.2.1.3, 1.2.1.5
   Acetaldehyde + H2O + Nicotinamide adenine dinucleotide => Acetate + 2 H+ + Nicotinamide adenine dinucleotide - reduced  (cytoplasm)
   Genes: puuC

7. aldehyde dehydrogenase (acetaldehyde, NADP) (ALDD2y), EC 1.2.1.-, 1.2.1.4, 1.2.1.5
   Acetaldehyde + H2O + Nicotinamide adenine dinucleotide phosphate => Acetate + 2 H+ + Nicotinamide adenine dinucleotide phosphate - reduced  (cytoplasm)
   Genes: aldB

8. 2-dehydro-3-deoxy-6-phosphogalactonate aldolase (DDPGALA), EC 4.1.2.21, 4.1.2.55
   2-Dehydro-3-deoxy-D-galactonate 6-phosphate <=> Glyceraldehyde 3-phosphate + Pyruvate  (cytoplasm)
   Genes: dgoA

9. Tagatose-bisphosphate aldolase (TGBPA), EC 4.1.2.40
   D-Tagatose 1,6-biphosphate <=> Dihydroxyacetone phosphate + Glyceraldehyde 3-phosphate  (cytoplasm)
   Genes: (kbaZ and kbaY) or (gatZ and gatY)

10. L-fuculose 1-phosphate aldolase (FCLPA), EC 4.1.2.17
   L-Fuculose 1-phosphate <=> Dihydroxyacetone phosphate + L-Lactaldehyde  (cytoplasm)
   Genes: ygbL or fucA

11. glycerol-3-phosphate dehydrogenase (NADP) (G3PD2), EC 1.1.1.94
   Glycerol 3-phosphate + Nicotinamide adenine dinucleotide phosphate <=> Dihydroxyacetone phosphate + H+ + Nicotinamide adenine dinucleotide phosphate - reduced  (cytoplasm)
   Genes: gpsA

12. Rhamnulose-1-phosphate aldolase (RMPA), EC 4.1.2.19
   L-Rhamnulose 1-phosphate <=> Dihydroxyacetone phosphate + L-Lactaldehyde  (cytoplasm)
   Genes: rhaD

13. lactaldehyde dehydrogenase (LCADi), EC 1.2.1.22
   H2O + L-Lactaldehyde + Nicotinamide adenine dinucleotide => 2 H+ + L-Lactate + Nicotinamide adenine dinucleotide - reduced  (cytoplasm)
   Genes: aldA

14. lacaldehyde reductase (S-propane-1,2-diol forming) (LCARS), EC 1.1.1.77
   H+ + L-Lactaldehyde + Nicotinamide adenine dinucleotide - reduced <=> (S)-Propane-1,2-diol + Nicotinamide adenine dinucleotide  (cytoplasm)
   Genes: fucO

15. methylisocitrate lyase (MCITL2), EC 4.1.3.30
   methylisocitrate <=> Pyruvate + Succinate  (cytoplasm)
   Genes: prpB

16. Propanoyl-CoA: succinate CoA-transferase (PPCSCT), EC 2.8.3.1
   Propanoyl-CoA + Succinate => Propionate (n-C3:0) + Succinyl-CoA  (cytoplasm)
   Genes: scpC

17. acetate-CoA ligase (ADP-forming) (ACCOAL), EC 6.2.1.13
   ATP + Coenzyme A + Propionate (n-C3:0) => ADP + Phosphate + Propanoyl-CoA  (cytoplasm)
   Genes: acs

18. 2-methylcitrate synthase (MCITS), EC 2.3.3.5
   H2O + Oxaloacetate + Propanoyl-CoA => 2-Methylcitrate + Coenzyme A + H+  (cytoplasm)
   Genes: prpC

19. 2-methylcitrate dehydratase (MCITD), EC 4.2.1.79
   2-Methylcitrate => cis-2-Methylaconitate + H2O  (cytoplasm)
   Genes: prpD

20. 2-methylisocitrate dehydratase (MICITDr), EC 4.2.1.99
   cis-2-Methylaconitate + H2O <=> methylisocitrate  (cytoplasm)
   Genes: acnB

21. Phosphate acetyltransferase (PTA2), EC 2.3.1.222, 2.3.1.8
   Phosphate + Propanoyl-CoA => Coenzyme A + Propanoyl phosphate  (cytoplasm)
   Genes: pta

22. Propionate kinase (PPAKr), EC 2.7.2.15
   ADP + Propanoyl phosphate <=> ATP + Propionate (n-C3:0)  (cytoplasm)
   Genes: tdcD

23. Methylmalonyl-CoA mutase (MMM)
   Succinyl-CoA => (S)-Methylmalonyl-CoA  (cytoplasm)
   Genes: scpA

24. Methylmalonyl-CoA decarboxylase (MMCD), EC 4.1.1.41, 4.1.1.9
   H+ + (S)-Methylmalonyl-CoA => CO2 + Propanoyl-CoA  (cytoplasm)
   Genes: scpB

25. 3-(3-hydroxy-phenyl)propionate hydroxylase (3HPPPNH), EC 1.14.13.127
   3-(3-hydroxy-phenyl)propionate + H+ + Nicotinamide adenine dinucleotide - reduced + O2 => 3-(2,3-Dihydroxyphenyl)propanoate + H2O + Nicotinamide adenine dinucleotide  (cytoplasm)
   Genes: mhpA

26. 2,3-dihydroxypheylpropionate 1,2-dioxygenase (HPPPNDO), EC 1.13.11.16
   3-(2,3-Dihydroxyphenyl)propanoate + O2 => H+ + 2-Hydroxy-6-oxonona-2,4-diene-1,9-dioate  (cytoplasm)
   Genes: mhpB

27. 2-hydroxy-6-ketonona-2,4-dienedioic acid hydrolase (HKNDDH), EC 3.7.1.14
   H2O + 2-Hydroxy-6-oxonona-2,4-diene-1,9-dioate => H+ + 2-Oxopent-4-enoate + Succinate  (cytoplasm)
   Genes: mhpC

28. arabinose-5-phosphate isomerase (A5PISO), EC 5.3.1.13
   D-Ribulose 5-phosphate <=> D-Arabinose 5-phosphate  (cytoplasm)
   Genes: kdsD or gutQ

29. alpha-amylase (AAMYL)
   1,4-alpha-D-glucan => Maltohexaose  (cytoplasm)
   Genes: amyA

30. Amylomaltase (maltohexaose) (AMALT4), EC 2.4.1.25
   Maltose + Maltohexaose => D-Glucose + Maltoheptaose  (cytoplasm)
   Genes: malQ

31. D-glucose O-acetyltransferase (GLCATr), EC 2.3.1.79
   Acetyl-CoA + D-Glucose <=> 6-Acetyl-D-glucose + Coenzyme A  (cytoplasm)
   Genes: maa

32. xylose isomerase (XYLI2), EC 5.3.1.5
   D-Glucose <=> D-Fructose  (cytoplasm)
   Genes: xylA

33. hexokinase (D-fructose:ATP) (HEX7), EC 2.7.1.1, 2.7.1.4
   ATP + D-Fructose => ADP + D-Fructose 6-phosphate + H+  (cytoplasm)
   Genes: mak

34. Allulose 6-phosphate epimerase (ALLULPE), EC 5.1.3, 5.1.3.-
   Allulose 6-phosphate <=> D-Fructose 6-phosphate  (cytoplasm)
   Genes: alsE

35. D-fructose 6-phosphate phosphatase (F6PP)
   D-Fructose 6-phosphate + H2O => D-Fructose + Phosphate  (cytoplasm)
   Genes: ybiV

36. mannitol-1-phosphate 5-dehydrogenase (M1PD), EC 1.1.1.17
   D-Mannitol 1-phosphate + Nicotinamide adenine dinucleotide <=> D-Fructose 6-phosphate + H+ + Nicotinamide adenine dinucleotide - reduced  (cytoplasm)
   Genes: mtlD

37. mannose-6-phosphate isomerase (MAN6PI), EC 5.3.1.8
   D-Mannose 6-phosphate <=> D-Fructose 6-phosphate  (cytoplasm)
   Genes: manA

38. sorbitol-6-phosphate dehydrogenase (SBTPD), EC 1.1.1.140
   Nicotinamide adenine dinucleotide + D-Sorbitol 6-phosphate <=> D-Fructose 6-phosphate + H+ + Nicotinamide adenine dinucleotide - reduced  (cytoplasm)
   Genes: srlD

39. Maltodextrin glucosidase (maltoheptaose) (MLTG5), EC 3.2.1.20
   H2O + Maltoheptaose => D-Glucose + Maltohexaose  (cytoplasm)
   Genes: malZ

40. Maltodextrin glucosidase (maltohexaose) (MLTG4), EC 3.2.1.20
   H2O + Maltohexaose => D-Glucose + Maltopentaose  (cytoplasm)
   Genes: malZ

41. Amylomaltase (maltopentaose) (AMALT3), EC 2.4.1.25
   Maltose + Maltopentaose => D-Glucose + Maltohexaose  (cytoplasm)
   Genes: malQ

42. Maltodextrin phosphorylase (maltohexaose) (MLTP2), EC 2.4.1.1
   Maltohexaose + Phosphate <=> D-Glucose 1-phosphate + Maltopentaose  (cytoplasm)
   Genes: malP

43. Maltodextrin phosphorylase (maltopentaose) (MLTP1), EC 2.4.1.1
   Maltopentaose + Phosphate <=> D-Glucose 1-phosphate + Maltotetraose  (cytoplasm)
   Genes: malP

44. Maltodextrin phosphorylase (maltoheptaose) (MLTP3), EC 2.4.1.1
   Maltoheptaose + Phosphate <=> D-Glucose 1-phosphate + Maltohexaose  (cytoplasm)
   Genes: malP

45. phosphoglucomutase (PGMT), EC 5.4.2.2, 5.4.2.5, 5.4.2.8
   D-Glucose 1-phosphate <=> D-Glucose 6-phosphate  (cytoplasm)
   Genes: yqaB or pgm

46. Fructoselysine phosphate deglycase (FRULYSDG)
   fructoselysine Phosphate + H2O <=> D-Glucose 6-phosphate + L-Lysine  (cytoplasm)
   Genes: frlB

47. alpha,alpha-trehalose-phosphate synthase (UDP-forming) (TRE6PS), EC 2.4.1.15
   D-Glucose 6-phosphate + UDPglucose => H+ + alpha,alpha'-Trehalose 6-phosphate + UDP  (cytoplasm)
   Genes: otsA

48. trehalose-6-phosphate hydrolase (TRE6PH), EC 3.2.1.122, 3.2.1.93
   H2O + alpha,alpha'-Trehalose 6-phosphate => D-Glucose 6-phosphate + D-Glucose  (cytoplasm)
   Genes: treC

49. trehalose-phosphatase (TRE6PP), EC 3.1.3.12
   H2O + alpha,alpha'-Trehalose 6-phosphate => Phosphate + Trehalose  (cytoplasm)
   Genes: otsB

50. alpha,alpha-trehalase (TREH), EC 3.2.1.28
   H2O + Trehalose => 2 D-Glucose  (cytoplasm)
   Genes: treF

51. UDPglucose--hexose-1-phosphate uridylyltransferase (UGLT), EC 2.7.7.12
   alpha-D-Galactose 1-phosphate + UDPglucose <=> D-Glucose 1-phosphate + UDPgalactose  (cytoplasm)
   Genes: galT

52. UDPglucose 4-epimerase (UDPG4E), EC 5.1.3.2
   UDPglucose <=> UDPgalactose  (cytoplasm)
   Genes: galE

53. Amylomaltase (maltotetraose) (AMALT2), EC 2.4.1.25
   Maltose + Maltotetraose => D-Glucose + Maltopentaose  (cytoplasm)
   Genes: malQ

54. Maltodextrin glucosidase (maltopentaose) (MLTG3), EC 3.2.1.20, 3.2.1.74
   H2O + Maltopentaose => D-Glucose + Maltotetraose  (cytoplasm)
   Genes: malZ

55. Maltodextrin glucosidase (maltotetraose) (MLTG2)
   H2O + Maltotetraose => D-Glucose + Maltotriose  (cytoplasm)
   Genes: malZ

56. Amylomaltase (maltotriose) (AMALT1), EC 2.4.1.25
   Maltose + Maltotriose => D-Glucose + Maltotetraose  (cytoplasm)
   Genes: malQ

57. Maltodextrin glucosidase (maltotriose) (MLTG1), EC 3.2.1.20
   H2O + Maltotriose => D-Glucose + Maltose  (cytoplasm)
   Genes: malZ

58. maltose O-acetyltransferase (MALTATr), EC 2.3.1.79
   Acetyl-CoA + Maltose <=> Acetyl-maltose + Coenzyme A  (cytoplasm)
   Genes: maa

59. alpha-amylase (periplasm) (AAMYLpp)
   1,4-alpha-D-glucan => Maltohexaose  (periplasm)
   Genes: malS

60. Arbutin 6-phosphate glucohydrolase (AB6PGH), EC 3.2.1.86
   Arbutin 6-phosphate + H2O => D-Glucose 6-phosphate + Hydroquinone  (cytoplasm)
   Genes: bglA

61. N-acetylmuramate 6-phosphate hydrolase (ACM6PH), EC 4.2.1.126
   N-acetylmuramate 6-phosphate + H2O => N-Acetyl-D-glucosamine 6-phosphate + D-Lactate  (cytoplasm)
   Genes: murQ

62. N-acetylglucosamine-6-phosphate deacetylase (AGDC), EC 3.5.1.25
   N-Acetyl-D-glucosamine 6-phosphate + H2O => Acetate + D-Glucosamine 6-phosphate  (cytoplasm)
   Genes: nagA

63. glucosamine-6-phosphate deaminase (G6PDA), EC 3.5.99.6
   D-Glucosamine 6-phosphate + H2O => D-Fructose 6-phosphate + Ammonium  (cytoplasm)
   Genes: nagB

64. N-acetylmannosamine 6-phosphate epimerase (AMANAPEr), EC 5.1.3.9
   N-Acetyl-D-mannosamine 6-phosphate <=> N-Acetyl-D-glucosamine 6-phosphate  (cytoplasm)
   Genes: nanE

65. N-Acetylneuraminate lyase (ACNML), EC 4.1.3.3
   N-Acetylneuraminate => N-Acetyl-D-mannosamine + Pyruvate  (cytoplasm)
   Genes: nanA

66. N-acetyl-D-mannosamine kinase (AMANK), EC 2.7.1.60
   N-Acetyl-D-mannosamine + ATP => N-Acetyl-D-mannosamine 6-phosphate + ADP + H+  (cytoplasm)
   Genes: nanK

67. adenosine hydrolase (ADNUC), EC 3.2.2.1, 3.2.2.7, 3.2.2.8
   Adenosine + H2O => Adenine + D-Ribose  (cytoplasm)
   Genes: rihC

68. ribokinase (RBK), EC 2.7.1.15
   ATP + D-Ribose => ADP + H+ + alpha-D-Ribose 5-phosphate  (cytoplasm)
   Genes: rbsK

69. phosphopentomutase (PPM), EC 5.4.2, 5.4.2.2, 5.4.2.7
   alpha-D-Ribose 1-phosphate <=> alpha-D-Ribose 5-phosphate  (cytoplasm)
   Genes: yhfW or deoB

70. ribose 5-phosphate phosphatase (R5PP)
   H2O + alpha-D-Ribose 5-phosphate => Phosphate + D-Ribose  (cytoplasm)
   Genes: ybiV

71. alcohol dehydrogenase (glycerol) (ALCD19), EC 1.1.1.21, 1.1.1.72
   D-Glyceraldehyde + H+ + Nicotinamide adenine dinucleotide - reduced <=> Glycerol + Nicotinamide adenine dinucleotide  (cytoplasm)
   Genes: frmA

72. Glycerol dehydrogenase (GLYCDx), EC 1.1.1.6
   Glycerol + Nicotinamide adenine dinucleotide => Dihydroxyacetone + H+ + Nicotinamide adenine dinucleotide - reduced  (cytoplasm)
   Genes: gldA

73. Dihydroxyacetone phosphotransferase (DHAPT), EC 2.7.1.121
   Dihydroxyacetone + Phosphoenolpyruvate => Dihydroxyacetone phosphate + Pyruvate  (cytoplasm)
   Genes: dhaK and dhaL and dhaM and ptsH and ptsI

74. glycerol kinase (GLYK), EC 2.7.1.30
   ATP + Glycerol => ADP + Glycerol 3-phosphate + H+  (cytoplasm)
   Genes: glpK

75. glycerol-3-phosphatase (G3PT), EC 3.1.3.2, 3.1.3.21
   Glycerol 3-phosphate + H2O => Glycerol + Phosphate  (cytoplasm)
   Genes: ybiV

76. aldehyde dehydrogenase (phenylacetaldehyde, NAD) (ALDD19xr), EC 1.2.1.39, 1.2.1.5
   H2O + Nicotinamide adenine dinucleotide + Phenylacetaldehyde <=> 2 H+ + Nicotinamide adenine dinucleotide - reduced + Phenylacetic acid  (cytoplasm)
   Genes: feaB

77. phenylacetate-CoA ligase (PACCOAL), EC 6.2.1.30
   ATP + Coenzyme A + Phenylacetic acid => AMP + Phenylacetyl-CoA + Diphosphate  (cytoplasm)
   Genes: paaK

78. ring 1,2-phenylacetyl-CoA epoxidase (NADPH) (PACCOAE)
   H+ + Nicotinamide adenine dinucleotide phosphate - reduced + O2 + Phenylacetyl-CoA => H2O + Nicotinamide adenine dinucleotide phosphate + Ring 1,2-epoxyphenylacetyl-CoA  (cytoplasm)
   Genes: paaA and paaB and paaC and paaD and paaE

79. ring 1,2-epoxyphenylacetyl-CoA isomerase (oxepin-CoA forming) (REPHACCOAI)
   Ring 1,2-epoxyphenylacetyl-CoA <=> 2-oxepin-2(3H)-ylideneacetyl-CoA  (cytoplasm)
   Genes: paaG

80. oxepin-CoA hydrolase/ 3-oxo-5,6-dehydrosuberyl-CoA semialdehyde dehydrogenase (NADP+) (OXCOAHDH)
   2-oxepin-2(3H)-ylideneacetyl-CoA + 2 H2O + Nicotinamide adenine dinucleotide phosphate => 3-oxo-5,6-dehydrosuberyl-CoA + 2 H+ + Nicotinamide adenine dinucleotide phosphate - reduced  (cytoplasm)
   Genes: paaZ

81. 3-oxo-5,6-dehydrosuberyl-CoA thiolase (OXDHCOAT), EC 2.3.1.223
   3-oxo-5,6-dehydrosuberyl-CoA + Coenzyme A => 2,3-dehydroadipyl-CoA + Acetyl-CoA  (cytoplasm)
   Genes: paaG and paaJ

82. 2,3-dehydroadipyl-CoA hydratase (DHACOAH), EC 4.2.1.17
   2,3-dehydroadipyl-CoA + H2O <=> (3S)-3-Hydroxyadipyl-CoA  (cytoplasm)
   Genes: paaF

83. 3-hydroxyadipyl-CoA dehydrogenase (NAD+) (HADPCOADH3), EC 1.1.1.157, 1.1.1.35
   (3S)-3-Hydroxyadipyl-CoA + Nicotinamide adenine dinucleotide <=> H+ + Nicotinamide adenine dinucleotide - reduced + 3-Oxoadipyl-CoA  (cytoplasm)
   Genes: paaH

84. acetyl-CoA:acetoacetyl-CoA transferase (ACACCT), EC 2.8.3.8, 2.8.3.9
   Acetoacetate + Acetyl-CoA => Acetoacetyl-CoA + Acetate  (cytoplasm)
   Genes: atoD and atoA

85. Acetyl-CoA:butyrate-CoA transferase (BUTCT), EC 2.8.3.8
   Acetyl-CoA + Butyrate (n-C4:0) => Acetate + Butanoyl-CoA  (cytoplasm)
   Genes: atoD and atoA

86. Acetyl-CoA:hexanoate-CoA transferase (HXCT), EC 2.8.3.8
   Acetyl-CoA + Hexanoate (n-C6:0) => Acetate + Hexanoyl-CoA (n-C6:0CoA)  (cytoplasm)
   Genes: atoD and atoA

87. aldehyde dehydrogenase (propanal, NADP) (ALDD3y)
   H2O + Nicotinamide adenine dinucleotide phosphate + Propanal => 2 H+ + Nicotinamide adenine dinucleotide phosphate - reduced + Propionate (n-C3:0)  (cytoplasm)
   Genes: aldB

88. aldehyde dehydrogenase (butanal, NAD) (ALDD4)
   Butanal + H2O + Nicotinamide adenine dinucleotide => Butyrate (n-C4:0) + 2 H+ + Nicotinamide adenine dinucleotide - reduced  (cytoplasm)

89. Allose kinase (ALLK), EC 2.7.1.55
   D-Allose + ATP => ADP + D-Allose 6-phosphate + H+  (cytoplasm)
   Genes: alsK

90. Allose 6-phosphate isomerase (ALLPI), EC 5.3.1.6
   D-Allose 6-phosphate <=> Allulose 6-phosphate  (cytoplasm)
   Genes: rpiB

91. allantoate amidohydrolase (ALLTAMH), EC 3.5.3.9
   Allantoate + 2 H2O + 2 H+ => CO2 + 2 Ammonium + (-)-Ureidoglycolate  (cytoplasm)
   Genes: allC

92. ureidoglycolate dehydrogenase (URDGLYCD), EC 1.1.1.154, 1.1.1.350
   Nicotinamide adenine dinucleotide + (-)-Ureidoglycolate => H+ + Nicotinamide adenine dinucleotide - reduced + Oxalureate  (cytoplasm)
   Genes: allD

93. altronate hydrolase (ALTRH), EC 4.2.1.7
   D-Altronate => 2-Dehydro-3-deoxy-D-gluconate + H2O  (cytoplasm)
   Genes: uxaA

94. 2-dehydro-3-deoxygluconokinase (DDGLK), EC 2.7.1.178, 2.7.1.45
   2-Dehydro-3-deoxy-D-gluconate + ATP => 2-Dehydro-3-deoxy-D-gluconate 6-phosphate + ADP + H+  (cytoplasm)
   Genes: kdgK

95. L-arabinose isomerase (ARAI), EC 5.3.1.4, 5.3.1.5
   L-Arabinose <=> L-Ribulose  (cytoplasm)
   Genes: araA

96. L-ribulokinase (L-ribulose) (RBK_L1), EC 2.7.1.16
   ATP + L-Ribulose => ADP + H+ + L-Ribulose 5-phosphate  (cytoplasm)
   Genes: araB

97. L-ribulose-phosphate 4-epimerase (RBP4E), EC 5.1.3.4
   L-Ribulose 5-phosphate <=> D-Xylulose 5-phosphate  (cytoplasm)
   Genes: ulaF or sgbE or araD

98. L-ascorbate 6-phosphate lactonase (ASCBPL), EC 3.1.1, 3.1.1.-
   L-ascorbate-6-phosphate + H2O => 3-keto-L-gulonate-6-phosphate + H+  (cytoplasm)
   Genes: ulaG

99. 3-keto-L-gulonate 6-phosphate decarboxylase (KG6PDC), EC 4.1.1.85
   3-keto-L-gulonate-6-phosphate + H+ => CO2 + L-Xylulose 5-phosphate  (cytoplasm)
   Genes: ulaD or sgbH

100. L-xylulose 5-phosphate 3-epimerase (X5PL3E), EC 5.-.-.-, 5.1.3.22
   L-Xylulose 5-phosphate => L-Ribulose 5-phosphate  (cytoplasm)
   Genes: ulaE

101. Cinnamate dioxygenase (CINNDO), EC 1.14.12.19
   trans-Cinnamate + H+ + Nicotinamide adenine dinucleotide - reduced + O2 => cis-3-(3-carboxyethenyl)-3,5-cyclohexadiene-1,2-diol + Nicotinamide adenine dinucleotide  (cytoplasm)
   Genes: hcaE and hcaF and hcaC and hcaD

102. 2,3-dihydroxycinnamate dehydrogenase (DHCIND), EC 1.3.1.87
   cis-3-(3-carboxyethenyl)-3,5-cyclohexadiene-1,2-diol + Nicotinamide adenine dinucleotide => 2,3-dihydroxicinnamic acid + H+ + Nicotinamide adenine dinucleotide - reduced  (cytoplasm)
   Genes: hcaB

103. Cytidine hydrolase (CYTDH), EC 3.2.2.3, 3.2.2.8
   Cytidine + H2O => Cytosine + D-Ribose  (cytoplasm)
   Genes: rihB or rihA or rihC

104. 2,3-diaminopropionate amonnia lyase (DAPAL), EC 4.3.1.15
   2,3-diaminopropionate + H2O => 2 Ammonium + Pyruvate  (cytoplasm)
   Genes: ygeX

105. diacetylchitobiose-6-phosphate hydrolase (DC6PH)
   diacetylchitobiose-6-phosphate + H2O => N-Acetyl-D-glucosamine 6-phosphate + N-Acetyl-D-glucosamine  (cytoplasm)
   Genes: chbF

106. dihydropteridine reductase (DHPTDNR), EC 1.5.1.34
   6,7-Dihydropteridine + 3 H+ + Nicotinamide adenine dinucleotide phosphate - reduced => Nicotinamide adenine dinucleotide phosphate + 5,6,7,8-tetrahydropteridine  (cytoplasm)
   Genes: nfsB Closed in the default model.

107. dihydropteridine reductase (NADH) (DHPTDNRN), EC 1.5.1.34
   6,7-Dihydropteridine + 3 H+ + Nicotinamide adenine dinucleotide - reduced => Nicotinamide adenine dinucleotide + 5,6,7,8-tetrahydropteridine  (cytoplasm)
   Genes: nfsB Closed in the default model.

108. 2,5-diketo-D-gluconate reductase (DKGLCNR1)
   2,5-diketo-D-gluconate + H+ + Nicotinamide adenine dinucleotide phosphate - reduced => 2-Dehydro-L-gulonate + Nicotinamide adenine dinucleotide phosphate  (cytoplasm)
   Genes: dkgB or dkgA

109. 2-Dehydro-L-gulonate reductase to gluconate (NADH) (2DGULRGx)
   2-Dehydro-L-gulonate + H+ + Nicotinamide adenine dinucleotide - reduced => D-Gluconate + Nicotinamide adenine dinucleotide  (cytoplasm)
   Genes: ghrB

110. 5-dehydro-D-gluconate reductase (5DGLCNR), EC 1.1.1, 1.1.1.69
   5-Dehydro-D-gluconate + H+ + Nicotinamide adenine dinucleotide phosphate - reduced <=> D-Gluconate + Nicotinamide adenine dinucleotide phosphate  (cytoplasm)
   Genes: idnO

111. gluconokinase (GNK), EC 2.7.1.12
   ATP + D-Gluconate => 6-Phospho-D-gluconate + ADP + H+  (cytoplasm)
   Genes: idnK or gntK

112. 2-Dehydro-L-gulonate reductase to gluconate (NADPH) (2DGULRGy)
   2-Dehydro-L-gulonate + H+ + Nicotinamide adenine dinucleotide phosphate - reduced => D-Gluconate + Nicotinamide adenine dinucleotide phosphate  (cytoplasm)
   Genes: ghrB

113. 2-dehydro-L-gulonate reductase (NADH) (2DGULRx)
   2-Dehydro-L-gulonate + H+ + Nicotinamide adenine dinucleotide - reduced => L-Idonate + Nicotinamide adenine dinucleotide  (cytoplasm)
   Genes: ghrB

114. L-idonate 5-dehydrogenase (IDOND), EC 1.1.1.264, 1.1.1.366
   5-Dehydro-D-gluconate + H+ + Nicotinamide adenine dinucleotide - reduced <=> L-Idonate + Nicotinamide adenine dinucleotide  (cytoplasm)
   Genes: idnD

115. 2-dehydro-L-gulonate reductase (NADPH) (2DGULRy)
   2-Dehydro-L-gulonate + H+ + Nicotinamide adenine dinucleotide phosphate - reduced => L-Idonate + Nicotinamide adenine dinucleotide phosphate  (cytoplasm)
   Genes: ghrB

116. 2,5-diketo-D-gluconate reductase (NADH) (DKGLCNR2x)
   2,5-diketo-D-gluconate + H+ + Nicotinamide adenine dinucleotide - reduced => 5-Dehydro-D-gluconate + Nicotinamide adenine dinucleotide  (cytoplasm)
   Genes: ghrB

117. L-indonate 5-dehydrogenase (NADP) (IDOND2), EC 1.1.1.264
   5-Dehydro-D-gluconate + H+ + Nicotinamide adenine dinucleotide phosphate - reduced => L-Idonate + Nicotinamide adenine dinucleotide phosphate  (cytoplasm)
   Genes: idnD

118. 2,5-diketo-D-gluconate reductase (NADPH) (DKGLCNR2y), EC 1.1.1, 1.1.1.215
   2,5-diketo-D-gluconate + H+ + Nicotinamide adenine dinucleotide phosphate - reduced => 5-Dehydro-D-gluconate + Nicotinamide adenine dinucleotide phosphate  (cytoplasm)
   Genes: ghrB

119. 2,3 dioxo-L-gulonate reductase (DOGULNR), EC 1.1.1.130
   2,3-Dioxo-L-gulonate + H+ + Nicotinamide adenine dinucleotide - reduced => 3-Dehydro-L-gulonate + Nicotinamide adenine dinucleotide  (cytoplasm)
   Genes: yiaK

120. 3-keto-L-gulonate kinase (3KGK), EC 2.7.1.53
   3-Dehydro-L-gulonate + ATP => 3-keto-L-gulonate-6-phosphate + ADP + H+  (cytoplasm)
   Genes: lyxK

121. D(-)-tartrate dehydratase (DTARTD), EC 4.2.1.81
   D-tartrate => H2O + Oxaloacetate  (cytoplasm)
   Genes: fumB

122. L-fucose isomerase (FCI), EC 5.3.1.3
   L-Fucose <=> L-fuculose  (cytoplasm)
   Genes: fucI

123. L-fuculokinase (FCLK), EC 2.7.1.51
   ATP + L-fuculose => ADP + L-Fuculose 1-phosphate + H+  (cytoplasm)
   Genes: fucK

124. beta-fructofuranosidase (FFSD), EC 3.2.1.26
   H2O + Sucrose 6-phosphate => D-Fructose + D-Glucose 6-phosphate  (cytoplasm)

125. fructose-1-phosphate kinase (FRUK), EC 2.7.1.56
   ATP + D-Fructose 1-phosphate => ADP + D-Fructose 1,6-bisphosphate + H+  (cytoplasm)
   Genes: fruK

126. fructoselysine 3-epimerase (FRULYSE)
   psicoselysine <=> fructoselysine  (cytoplasm)
   Genes: frlC

127. Fructoselysine Kinase (FRULYSK)
   ATP + fructoselysine => ADP + fructoselysine Phosphate + H+  (cytoplasm)
   Genes: frlD

128. glycerol-2-phosphate phosphatase (G2PP), EC 3.1.3.19
   Glycerol 2-phosphate + H2O => Glycerol + Phosphate  (cytoplasm)
   Genes: suhB

129. glycerol 2-phosphate phosphatase (periplasmic) (G2PPpp), EC 3.1.3.19
   Glycerol 2-phosphate + H2O => Glycerol + Phosphate  (periplasm)
   Genes: aphA

130. galactarate dehydratase (GALCTD), EC 4.2.1.42
   D-Galactarate => 5-Dehydro-4-deoxy-D-glucarate + H2O  (cytoplasm)
   Genes: garD

131. 5-dehydro-4-deoxyglucarate aldolase (GLCRAL), EC 4.1.2.20
   5-Dehydro-4-deoxy-D-glucarate => 2-Hydroxy-3-oxopropanoate + Pyruvate  (cytoplasm)
   Genes: garL

132. hydroxypyruvate isomerase (HPYRI), EC 5.3.1.22
   Hydroxypyruvate <=> 2-Hydroxy-3-oxopropanoate  (cytoplasm)
   Genes: hyi

133. tartronate semialdehyde reductase (TRSARr), EC 1.1.1, 1.1.1.60
   2-Hydroxy-3-oxopropanoate + H+ + Nicotinamide adenine dinucleotide - reduced <=> (R)-Glycerate + Nicotinamide adenine dinucleotide  (cytoplasm)
   Genes: glxR or garR

134. L-galactonate oxidoreductase (GALCTLO), EC 1.1.1.
   L-Galactonate + Nicotinamide adenine dinucleotide => H+ + Nicotinamide adenine dinucleotide - reduced + D-Tagaturonate  (cytoplasm)
   Genes: lgoD

135. glucuronate isomerase (D-galacturonate) (GUI2), EC 5.3.1.12
   D-Galacturonate <=> D-Tagaturonate  (cytoplasm)
   Genes: uxaC

136. tagaturonate reductase (TAGURr), EC 1.1.1.58
   D-Altronate + Nicotinamide adenine dinucleotide <=> H+ + Nicotinamide adenine dinucleotide - reduced + D-Tagaturonate  (cytoplasm)
   Genes: uxaB

137. galactonate dehydratase (GALCTND), EC 4.2.1.140, 4.2.1.6
   D-Galactonate => 2-Dehydro-3-deoxy-D-galactonate + H2O  (cytoplasm)
   Genes: dgoD

138. 2-dehydro-3-deoxygalactonokinase (DDGALK), EC 2.7.1.178, 2.7.1.58
   2-Dehydro-3-deoxy-D-galactonate + ATP => 2-Dehydro-3-deoxy-D-galactonate 6-phosphate + ADP + H+  (cytoplasm)
   Genes: dgoK

139. aldose-1-epimerase (GALM2pp), EC 5.1.3.3
   beta D-Galactose => D-Galactose  (periplasm)
   Genes: galM

140. a-galactosidase (melibiose) (GALS3), EC 3.2.1.22
   H2O + Melibiose => D-Galactose + D-Glucose  (cytoplasm)
   Genes: melA

141. galactokinase (GALKr), EC 2.7.1.6
   ATP + D-Galactose <=> ADP + alpha-D-Galactose 1-phosphate + H+  (cytoplasm)
   Genes: wcaK or galK

142. glucarate dehydratase (GLCRD), EC 4.2.1.40
   D-Glucarate => 5-Dehydro-4-deoxy-D-glucarate + H2O  (cytoplasm)
   Genes: gudX or gudD

143. Galactitol-1-phosphate dehydrogenase (GLTPD), EC 1.1.1.251, 1.1.1.
   Galactitol 1-phosphate + Nicotinamide adenine dinucleotide <=> H+ + Nicotinamide adenine dinucleotide - reduced + D-Tagatose 6-phosphate  (cytoplasm)
   Genes: gatD

144. Phosphofructokinase (PFK_2), EC 2.7.1.11, 2.7.1.144, 2.7.1.56
   ATP + D-Tagatose 6-phosphate => ADP + H+ + D-Tagatose 1,6-biphosphate  (cytoplasm)
   Genes: pfkA

145. glucuronate isomerase (D-glucuronate) (GUI1), EC 5.3.1.12
   D-Glucuronate <=> D-Fructuronate  (cytoplasm)
   Genes: uxaC

146. Mannonate oxidoreductase (MANAO), EC 1.1.1.57
   D-Mannonate + Nicotinamide adenine dinucleotide <=> D-Fructuronate + H+ + Nicotinamide adenine dinucleotide - reduced  (cytoplasm)
   Genes: uxuB

147. Hydroxypyruvate reductase (NADH) (HPYRRx), EC 1.1.1.26, 1.1.1.29, 1.1.1.81
   H+ + Hydroxypyruvate + Nicotinamide adenine dinucleotide - reduced => (R)-Glycerate + Nicotinamide adenine dinucleotide  (cytoplasm)
   Genes: ghrA or ghrB

148. Hydroxypyruvate reductase (NADPH) (HPYRRy), EC 1.1.1, 1.1.1.79, 1.1.1.81
   H+ + Hydroxypyruvate + Nicotinamide adenine dinucleotide phosphate - reduced => (R)-Glycerate + Nicotinamide adenine dinucleotide phosphate  (cytoplasm)
   Genes: ghrA or ghrB

149. b-galactosidase (LACZ), EC 3.2.1.108, 3.2.1.23
   H2O + Lactose => D-Galactose + D-Glucose  (cytoplasm)
   Genes: lacZ

150. b-galactosidase (LACZpp), EC 3.2.1.108, 3.2.1.23
   H2O + Lactose => D-Galactose + D-Glucose  (periplasm)
   Genes: bglX

151. Lyxose isomerase (LYXI), EC 5.3.1.-
   L-Lyxose => L-Xylulose  (cytoplasm)
   Genes: rhaA

152. L-xylulokinase (XYLK2), EC 2.7.1.53
   ATP + L-Xylulose => ADP + H+ + L-Xylulose 5-phosphate  (cytoplasm)
   Genes: araB or lyxK

153. malate decarboxylating oxidoreductase (decarboxylating) (MALDDH), EC 1.1.1.83
   D-Malate + Nicotinamide adenine dinucleotide => CO2 + Nicotinamide adenine dinucleotide - reduced + Pyruvate  (cytoplasm)
   Genes: dmlA

154. 2-O-alpha-mannosyl-6-phosphate-D-glycerate hydrolase (MANPGH), EC 3.2.1.170
   H2O + 2(alpha-D-Mannosyl-6-phosphate)-D-glycerate => (R)-Glycerate + D-Mannose 6-phosphate  (cytoplasm)
   Genes: mngB

155. mannose 6-phosphate phosphatase (MN6PP)
   H2O + D-Mannose 6-phosphate => D-Mannose + Phosphate  (cytoplasm)
   Genes: ybiV

156. hexokinase (D-mannose:ATP) (HEX4), EC 2.7.1.1, 2.7.1.7
   ATP + D-Mannose => ADP + H+ + D-Mannose 6-phosphate  (cytoplasm)

157. phosphomannomutase (PMANM), EC 5.4.2.8
   D-Mannose 1-phosphate <=> D-Mannose 6-phosphate  (cytoplasm)
   Genes: cpsG

158. D-mannonate hydrolyase (MNNH), EC 4.2.1.8
   D-Mannonate => 2-Dehydro-3-deoxy-D-gluconate + H2O  (cytoplasm)
   Genes: uxuA

159. 2-Oxobutanoate formate lyase (OBTFL), EC 2.3.1, 2.3.1.54
   2-Oxobutanoate + Coenzyme A => Formate + Propanoyl-CoA  (cytoplasm)
   Genes: ((pflA and pflB) and grcA) or (pflA and pflB) or (pflA and tdcE)

160. Formyl-CoA Transferase (FORCT), EC 2.8.3.16
   Formyl-CoA + Oxalate <=> Formate + Oxalyl-CoA  (cytoplasm)
   Genes: frc

161. Oxalyl-CoA decarboxylase (OXCDC), EC 4.1.1.8
   H+ + Oxalyl-CoA => CO2 + Formyl-CoA  (cytoplasm)
   Genes: oxc

162. Phosphoglycolate phosphatase (PGLYCP), EC 3.1.3.18
   2-Phosphoglycolate + H2O => Glycolate + Phosphate  (cytoplasm)
   Genes: gph

163. Glycolate oxidase (GLYCTO2)
   Glycolate + Ubiquinone-8 => Glyoxylate + Ubiquinol-8  (cytoplasm)
   Genes: glcD and glcF and glcE

164. Glycolate oxidase (GLYCTO3)
   Glycolate + Menaquinone 8 => Glyoxylate + Menaquinol 8  (cytoplasm)
   Genes: glcD and glcF and glcE

165. Glycolate oxidase (GLYCTO4)
   2-Demethylmenaquinone 8 + Glycolate => 2-Demethylmenaquinol 8 + Glyoxylate  (cytoplasm)
   Genes: glcD and glcF and glcE

166. Phytase (periplasm) (PHYTSpp)
   6 H2O + myo-Inositol hexakisphosphate => myo-Inositol + 6 Phosphate  (periplasm)
   Genes: appA

167. phosphopentomutase 2 (deoxyribose) (PPM2), EC 5.4.2.7
   2-Deoxy-D-ribose 1-phosphate <=> 2-Deoxy-D-ribose 5-phosphate  (cytoplasm)
   Genes: deoB

168. deoxyribose-phosphate aldolase (DRPA), EC 4.1.2.4
   2-Deoxy-D-ribose 5-phosphate => Acetaldehyde + Glyceraldehyde 3-phosphate  (cytoplasm)
   Genes: deoC

169. Phenylpropanoate Dioxygenase (PPPNDO), EC 1.14.12.19
   H+ + Nicotinamide adenine dinucleotide - reduced + O2 + Phenylpropanoate => cis-3-(3-carboxyethyl)-3,5-cyclohexadiene-1,2-diol + Nicotinamide adenine dinucleotide  (cytoplasm)
   Genes: hcaE and hcaF and hcaC and hcaD

170. 2,3-dihydroxyphenylpropionate dehydrogenase (DHPPD), EC 1.3.1.87
   cis-3-(3-carboxyethyl)-3,5-cyclohexadiene-1,2-diol + Nicotinamide adenine dinucleotide => 3-(2,3-Dihydroxyphenyl)propanoate + H+ + Nicotinamide adenine dinucleotide - reduced  (cytoplasm)
   Genes: hcaB

171. ribose 1-phosphokinase (R1PK)
   ATP + alpha-D-Ribose 1-phosphate => ADP + H+ + D-Ribose 1,5-bisphosphate  (cytoplasm)

172. ribose-1,5-bisphosphokinase (R15BPK), EC 2.7.4.23
   ATP + D-Ribose 1,5-bisphosphate => ADP + 5-Phospho-alpha-D-ribose 1-diphosphate  (cytoplasm)
   Genes: phnN

173. ribose 5-phosphate phosphatase (R5PPpp)
   H2O + alpha-D-Ribose 5-phosphate => Phosphate + D-Ribose  (periplasm)
   Genes: aphA

174. L-rhamnose isomerase (RMI), EC 5.3.1.14
   L-Rhamnose <=> L-Rhamnulose  (cytoplasm)
   Genes: rhaA

175. rhamnulokinase (RMK), EC 2.7.1.5
   ATP + L-Rhamnulose => ADP + H+ + L-Rhamnulose 1-phosphate  (cytoplasm)
   Genes: rhaB

176. L(+)-tartrate dehydratase (TARTD), EC 4.2.1.32
   L-tartrate => H2O + Oxaloacetate  (cytoplasm)
   Genes: ttdA and ttdB

177. Taurine dioxygenase (TAUDO), EC 1.14.11.17
   2-Oxoglutarate + O2 + Taurine => Aminoacetaldehyde + CO2 + H+ + Sulfite + Succinate  (cytoplasm)
   Genes: tauD

178. alpha,alpha-trehalase (periplasm) (TREHpp), EC 3.2.1.28
   H2O + Trehalose => 2 D-Glucose  (periplasm)
   Genes: treA

179. UDP-N-acetyl-D-galactosamine pyrophosphohydrolase (periplasm) (UACGALPpp), EC 3.6.1.45
   H2O + UDP-N-acetyl-D-galactosamine => N-Acetyl-D-galactosamine 1-phosphate + 2 H+ + UMP  (periplasm)
   Genes: ushA

180. N-acetyl-D-galactosamine 1-phosphatase (periplasm) (ACGAL1PPpp), EC 3.1.3.10
   N-Acetyl-D-galactosamine 1-phosphate + H2O => N-Acetyl-D-galactosamine + Phosphate  (periplasm)

181. UDP-N-acetyl-D-glucosamine pyrophosphohydrolase (periplasm) (UACGAMPpp), EC 3.6.1.45
   H2O + UDP-N-acetyl-D-glucosamine => N-Acetyl-D-glucosamine 1-phosphate + 2 H+ + UMP  (periplasm)
   Genes: ushA

182. N-acetyl-D-glucosamine 1-phosphatase (periplasm) (ACGAM1PPpp), EC 3.1.3.10
   N-Acetyl-D-glucosamine 1-phosphate + H2O => N-Acetyl-D-glucosamine + Phosphate  (periplasm)

183. UDPgalactose pyrophosphohydrolase (UDPGALPpp), EC 3.6.1.45
   H2O + UDPgalactose => alpha-D-Galactose 1-phosphate + 2 H+ + UMP  (periplasm)
   Genes: ushA

184. D-galactose 1-phosphatase (GAL1PPpp), EC 3.1.3.94
   alpha-D-Galactose 1-phosphate + H2O => D-Galactose + Phosphate  (periplasm)
   Genes: agp

185. UDPglucose pyrophosphohydrolase (UDPGPpp), EC 3.6.1.45, 3.6.1.8, 3.6.1.9
   H2O + UDPglucose => D-Glucose 1-phosphate + 2 H+ + UMP  (periplasm)
   Genes: ushA

186. UDP-D-glucuronate pyrophosphohydrolase (periplasm) (UGLCURPpp)
   H2O + UDP-D-glucuronate => D-Glucuronate 1-phosphate + 2 H+ + UMP  (periplasm)
   Genes: ushA

187. Glucuronate 1-phosphate phosphatase (periplasm) (GUR1PPpp)
   D-Glucuronate 1-phosphate + H2O => D-Glucuronate + Phosphate  (periplasm)

188. Uridine hydrolase (URIH), EC 3.2.2.3
   H2O + Uridine => D-Ribose + Uracil  (cytoplasm)
   Genes: rihB or rihA or rihC

189. xylose isomerase (XYLI1), EC 5.3.1.5
   D-Xylose <=> D-Xylulose  (cytoplasm)
   Genes: xylA

190. xylulokinase (XYLK), EC 2.7.1.17
   ATP + D-Xylulose => ADP + H+ + D-Xylulose 5-phosphate  (cytoplasm)
   Genes: araB or xylB

191. gamma-glutamyl-gamma aminobutyric acid dehydrogenase (GGGABADr), EC 1.2.1.-
   gamma-glutamyl-gamma-butyraldehyde + H2O + Nicotinamide adenine dinucleotide phosphate <=> gamma-glutamyl-gamma aminobutyric acid + 2 H+ + Nicotinamide adenine dinucleotide phosphate - reduced  (cytoplasm)
   Genes: puuC

192. gamma-glutamyl-gamma-aminobutyric acid hydrolase (GGGABAH), EC 3.5.1.94
   gamma-glutamyl-gamma aminobutyric acid + H2O => 4-Aminobutanoate + L-Glutamate  (cytoplasm)
   Genes: puuD

193. gamma glutamyl putrescine synthase (GGPTRCS), EC 6.3.1.11
   ATP + L-Glutamate + Putrescine => ADP + gamma-glutamyl-putrescine + H+ + Phosphate  (cytoplasm)
   Genes: puuA

194. gamma glutamyl putrescine oxidase (GGPTRCO)
   gamma-glutamyl-putrescine + H2O + O2 => gamma-glutamyl-gamma-butyraldehyde + Hydrogen peroxide + Ammonium  (cytoplasm)
   Genes: puuB

Genes: ghrB, mhpA, lyxK, idnO, kdsD, gutQ, amyA, malS, bglA, atoD, atoA, acs, murQ, nanA, rihC, nagA, frmA, feaB, puuC, aldB, alsK, rpiB, allC, alsE, uxaA, malQ, nanE, nanK, araA, ulaG, hcaE, hcaF, hcaC, hcaD, rihB, rihA, ygeX, chbF, dgoK, kdgK, dgoA, paaF, dhaK, dhaL, dhaM, ptsH, ptsI, hcaB, mhpB, nfsB, dkgB, dkgA, yiaK, deoC, fumB, ybiV, fucI, fucK, ygbL, fucA, frc, fruK, frlB, frlC, frlD, suhB, aphA, gpsA, nagB, agp, garD, lgoD, dgoD, wcaK, galK, galM, melA, puuD, puuB, puuA, maa, garL, gudX, gudD, gatD, gldA, glcD, glcF, glcE, glpK, idnK, gntK, uxaC, paaH, mak, mhpC, mhpE, hyi, ghrA, idnD, ulaD, sgbH, lacZ, bglX, aldA, fucO, rhaA, mtlD, dmlA, manA, uxuB, mngB, prpD, prpB, prpC, acnB, malZ, malP, scpB, scpA, uxuA, pflA, pflB, grcA, tdcE, mhpD, oxc, paaZ, paaG, paaJ, paaA, paaB, paaC, paaD, paaE, paaK, pfkA, gph, yqaB, pgm, appA, cpsG, tdcD, scpC, yhfW, deoB, pta, phnN, rbsK, araB, ulaF, sgbE, araD, rhaB, rhaD, srlD, uxaB, ttdA, ttdB, tauD, kbaZ, kbaY, gatZ, gatY, treC, otsB, otsA, treF, treA, glxR, garR, ushA, galE, galT, allD, ulaE, xylA, xylB